Starch and sucrose metabolism in Borrelia afzelii HLJ01
Subsystem of Path2Models BMID000000142692, a genome-scale metabolic model of Borrelia afzelii HLJ01. It holds 7 reactions and 7 genes.
The model assigns no subsystems; reactions are grouped by the KEGG pathway of their KEGG reaction, so a group may be only a fragment of its pathway. Arrows are two-way because the pipeline did not curate directions.

1. alpha-D-Glucose 6-phosphate ketol-isomerase, EC 5.3.1.9
   beta-D-fructofuranose 6-phosphate(2-) ⇌ alpha-D-glucose 6-phosphate(2-)  (intracellular)
   Genes: BafHLJ01_0801

2. UTP:alpha-D-glucose-1-phosphate uridylyltransferase, EC 2.7.7.9
   H(+) + diphosphate(3-) + UDP-D-glucose(2-) ⇌ H(+) + UTP (3-) + alpha-D-glucose 1-phosphate(2-)  (intracellular)
   Genes: BafHLJ01_0220

3. UDP-glucuronate 4-epimerase, EC 5.1.3.6
   UDP-alpha-D-galacturonate ⇌ UDP-alpha-D-glucuronate(3-)  (intracellular)
   Genes: BafHLJ01_0486

4. R02780, EC 2.7.1.69
   2 H(+) + alpha,alpha-trehalose 6-phosphate(2-) + Protein histidine ⇌ alpha,alpha-trehalose + Protein N(pi)-phospho-L-histidine  (intracellular)
   Genes: BafHLJ01_0611

5. Protein-N(pai)-phosphohistidine:sugar N(pai)-phosphotransferase, EC 2.7.1.69
   2 H(+) + maltose 6'-phosphate(2-) + Protein histidine ⇌ maltose + Protein N(pi)-phospho-L-histidine  (intracellular)
   Genes: BafHLJ01_0121 or BafHLJ01_0611 or BafHLJ01_0712

6. 1,4-alpha-D-Glucan:1,4-alpha-D-glucan 4-alpha-D-glycosyltransferase, EC 2.4.1.25
   maltose ⇌ D-glucopyranose + linear maltodextrin  (intracellular)
   Genes: BafHLJ01_0170

7. maltose glucohydrolase, EC 3.2.1.20
   maltose + H2O ⇌ 2 alpha-D-glucose  (intracellular)
   Genes: BafHLJ01_0170